Histidine metabolism in an organism or community that the file does not name
Subsystem of 700447 (SBRG/Pseudomonas_putida_GEMs), a genome-scale metabolic model of an organism or community that the file does not name. It holds 18 reactions and 19 genes.
The model file names no subsystems; reactions are grouped by the subsystem or pathway that their identifiers have in BiGG, VMH, KEGG or MetaCyc, so a group may be only a fragment of its pathway.

reaction | equation | compartment | EC | gene rule | PMID
PRPPS: phosphoribosylpyrophosphate synthetase | ATP + Alpha-D-Ribose 5-phosphate <=> AMP + H+ + 5-Phospho-alpha-D-ribose 1-diphosphate | cytosol | 2.7.6.1 | PP_0722 | -
ATPPRT: ATP phosphoribosyltransferase | ATP + 5-Phospho-alpha-D-ribose 1-diphosphate => Diphosphate + 1-(5-Phosphoribosyl)-ATP | cytosol | 2.4.2.17 | PP_0965 and PP_4890 | -
PRATPP: phosphoribosyl ATP pyrophosphatase | H2O + 1-(5-Phosphoribosyl)-ATP => H+ + Diphosphate + 1-(5-Phosphoribosyl)-AMP | cytosol | 3.6.1.31 | PP_5015 or 12633_05137 | -
PRAMPC: phosphoribosyl AMP cyclohydrolase | H2O + 1-(5-Phosphoribosyl)-AMP => 1-(5-Phosphoribosyl)-5-[(5-phosphoribosylamino)methylideneamino]imidazole-4-carboxamide | cytosol | 3.5.4.19 | PP_5014 | -
PRMICI: 1 5 phosphoribosyl 5 5 phosphoribosylamino methylideneamino imidazole 4 carboxamide isomerase | 1-(5-Phosphoribosyl)-5-[(5-phosphoribosylamino)methylideneamino]imidazole-4-carboxamide <=> 5-[(5-phospho-1-deoxyribulos-1-ylamino)methylideneamino]-1-(5-phosphoribosyl)imidazole-4-carboxamide | cytosol | 5.3.1.16 | PP_0292 | -
IG3PS: Imidazole glycerol 3 phosphate synthase | L-Glutamine + 5-[(5-phospho-1-deoxyribulos-1-ylamino)methylideneamino]-1-(5-phosphoribosyl)imidazole-4-carboxamide => 5-Amino-1-(5-Phospho-D-ribosyl)imidazole-4-carboxamide + D-erythro-1-(Imidazol-4-yl)glycerol 3-phosphate + L-Glutamate + H+ | cytosol | 2.4.2.-, 4.1.3.-, 4.3.2. | PP_0293 and PP_0290 | -
IGPDH: imidazoleglycerol phosphate dehydratase | D-erythro-1-(Imidazol-4-yl)glycerol 3-phosphate => H2O + 3-(Imidazol-4-yl)-2-oxopropyl phosphate | cytosol | 4.2.1.19 | PP_0289 | -
HSTPT: histidinol phosphate transaminase | L-Glutamate + 3-(Imidazol-4-yl)-2-oxopropyl phosphate => 2-Oxoglutarate + L-Histidinol phosphate | cytosol | 2.6.1.9 | PP_0967 | -
HISTP: histidinol phosphatase | H2O + L-Histidinol phosphate => L-Histidinol + Phosphate | cytosol | 3.1.3.15 | PP_0059 | -
HISTD: histidinol dehydrogenase | H2O + L-Histidinol + 2 NAD+ => 3 H+ + L-Histidine + 2 NADH | cytosol | 1.1.1.23 | PP_0966 or 12633_00996 | -
HISDr: histidase | L-Histidine => Ammonium + Urocanate | cytosol | 4.3.1.3 | PP_5032 | -
URCN: urocanase | H2O + Urocanate => 4-Imidazolone-5-propanoate | cytosol | 4.2.1.49 | PP_5033 | -
IZPN: imidazolonepropionase | 4-Imidazolone-5-propanoate + H2O => N-Formimidoyl-L-glutamate + H+ | cytosol | 3.5.2.7 | 12633_05152 | -
FORGLUIH2: N formimino L glutamate inimohydrolase | N-Formimidoyl-L-glutamate + H2O + H+ => N-Formyl-L-glutamate + Ammonium | cytosol | 3.5.3.13 | PP_5036 | -
NFORGLUAH2: N Formyl L glutamate amidohydrolase | N-Formyl-L-glutamate + H2O => Formate + L-Glutamate | cytosol | 3.5.1.68 | PP_5029 | -
HDH: Histidinol dehydrogenase, cytosol | H2O + L-Histidinol + 2 NAD+ => 3 H+ + L-Histidine + 2 NADH | cytosol | 1.1.1.23 | PP_0966 | -
PRICIh: 1-(5-phosphoribosyl)-5-[(5-phosphoribosylamino)methylideneamino]imidazole-4-carboxamide isomerase, | 1-(5-Phosphoribosyl)-5-[(5-phosphoribosylamino)methylideneamino]imidazole-4-carboxamide => 5-[(5-phospho-1-deoxyribulos-1-ylamino)methylideneamino]-1-(5-phosphoribosyl)imidazole-4-carboxamide | cytosol | 5.3.1.16 | PP_0292 or PP_0293 | -
PRACHh: Phosphoribosyl-AMP cyclohydrolase, | H2O + 1-(5-Phosphoribosyl)-AMP => 1-(5-Phosphoribosyl)-5-[(5-phosphoribosylamino)methylideneamino]imidazole-4-carboxamide | cytosol | 3.5.4.19 | PP_5014 | -

Genes: PP_0965, PP_4890, PP_5036, PP_5032, PP_0966, 12633_00996, PP_0059, PP_0967, PP_0293, PP_0290, PP_0289, 12633_05152, PP_5029, PP_5014, PP_5015, 12633_05137, PP_0292, PP_0722, PP_5033